Bifidobacterium shunt in an organism or community that the file does not name
Subsystem of CAG-269_sp904419495 (ParkinsonLab/Chicken_microbiome), a genome-scale metabolic model of an organism or community that the file does not name. It holds 20 reactions and 9 genes.

1. ATP:acetate phosphotransferase (rxn00225_c0), EC 2.7.2.1
   ATP + Acetate <=> ADP + Acetylphosphate  (cytosol)
   Genes: k141_622_7485_6301 or k141_622_8791_7613

2. 2-phospho-D-glycerate hydro-lyase (phosphoenolpyruvate-forming) (rxn00459_c0), EC 4.2.1.11
   2-Phospho-D-glycerate <=> H2O + Phosphoenolpyruvate  (cytosol)
   Genes: k141_881_3271_4509

3. ATP:pyruvate 2-O-phosphotransferase (rxn00148_c0), EC 2.7.1.40
   H+ + ADP + Phosphoenolpyruvate => ATP + Pyruvate  (cytosol)
   Genes: k141_591_5288_6661

4. (S)-Lactate:NAD+ oxidoreductase (rxn00499_c0), EC 1.1.1.27
   NAD + L-Lactate <=> H+ + Pyruvate + NADH  (cytosol)
   Genes: k141_897_1470_2414

5. GTP:pyruvate 2-O-phosphotransferase (rxn00304_c0), EC 2.7.1.40
   H+ + Phosphoenolpyruvate + GDP => Pyruvate + GTP  (cytosol)
   Genes: k141_591_5288_6661

6. CTP:pyruvate 2-O-phosphotransferase (rxn00411_c0), EC 2.7.1.40
   H+ + Phosphoenolpyruvate + CDP => Pyruvate + CTP  (cytosol)
   Genes: k141_591_5288_6661

7. UTP:pyruvate 2-O-phosphotransferase (rxn00460_c0), EC 2.7.1.40
   H+ + UDP + Phosphoenolpyruvate => Pyruvate + UTP  (cytosol)
   Genes: k141_591_5288_6661

8. ITP:pyruvate 2-O-phosphotransferase (rxn00517_c0), EC 2.7.1.40
   H+ + Phosphoenolpyruvate + IDP => Pyruvate + ITP  (cytosol)
   Genes: k141_591_5288_6661

9. dATP:pyruvate 2-O-phosphotransferase (rxn00840_c0), EC 2.7.1.40
   H+ + Phosphoenolpyruvate + dADP => Pyruvate + dATP  (cytosol)
   Genes: k141_591_5288_6661

10. dGTP:pyruvate 2-O-phosphotransferase (rxn01354_c0), EC 2.7.1.40
   H+ + Phosphoenolpyruvate + dGDP => Pyruvate + dGTP  (cytosol)
   Genes: k141_591_5288_6661

11. NTP:pyruvate O2-phosphotransferase (rxn01667_c0), EC 2.7.1.40
   H+ + Phosphoenolpyruvate + NDP => Pyruvate + NTP  (cytosol)
   Genes: k141_591_5288_6661

12. D-glucose-6-phosphate aldose-ketose-isomerase (rxn00558_c0), EC 5.3.1.9
   D-glucose-6-phosphate <=> D-fructose-6-phosphate  (cytosol)
   Genes: k141_591_2276_3577

13. beta-D-Glucose 6-phosphate ketol-isomerase (rxn02380_c0), EC 5.3.1.9
   beta-D-Glucose 6-phosphate <=> D-fructose-6-phosphate  (cytosol)
   Genes: k141_591_2276_3577

14. D-Glyceraldehyde-3-phosphate:NAD+ oxidoreductase(phosphorylating) (rxn00781_c0), EC 1.2.1.12
   Phosphate + NAD + Glyceraldehyde3-phosphate <=> H+ + NADH + 1,3-Bisphospho-D-glycerate  (cytosol)
   Genes: k141_973_7904_8875

15. ATP:3-phospho-D-glycerate 1-phosphotransferase (rxn01100_c0), EC 2.7.2.3
   ATP + 3-Phosphoglycerate <=> ADP + 1,3-Bisphospho-D-glycerate  (cytosol)
   Genes: k141_973_11370_12551

16. 2-Phospho-D-glycerate 2,3-phosphomutase (rxn01106_c0), EC 5.4.2.12
   2-Phospho-D-glycerate <=> 3-Phosphoglycerate  (cytosol)
   Genes: k141_973_14379_15908

17. alpha-D-Glucose 6-phosphate ketol-isomerase (rxn01977_c0), EC 5.3.1.9
   D-glucose-6-phosphate <=> beta-D-Glucose 6-phosphate  (cytosol)
   Genes: k141_591_2276_3577

18. 3-Mercaptolactate:NAD+ oxidoreductase (rxn02228_c0), EC 1.1.1.27
   NAD + 3-Mercaptolactate <=> H+ + NADH + Mercaptopyruvate  (cytosol)
   Genes: k141_897_1470_2414

19. 3-Phospho-D-erythronate hydro-lyase (rxn02936_c0), EC 4.2.1.11
   3-Phospho-D-erythronate <=> H2O + Phosphoenol-4-deoxy-3-tetrulosonate  (cytosol)
   Genes: k141_881_3271_4509

20. alpha-D-Glucose 6-phosphate ketol-isomerase (rxn15364_c0), EC 5.3.1.9
   6-O-phosphonato-alpha-D-glucopyranose <=> 6-O-phosphonato-beta-D-fructofuranose  (cytosol)
   Genes: k141_591_2276_3577

Genes: k141_591_5288_6661, k141_622_7485_6301, k141_622_8791_7613, k141_881_3271_4509, k141_897_1470_2414, k141_591_2276_3577, k141_973_7904_8875, k141_973_11370_12551, k141_973_14379_15908